# De Novo Triacylglycerol Biosynthesis TG(20:0/10:0/i-20:0) (SMP0033614, PW034516)

Organism: Homo sapiens
Category: Metabolic

## Description
A triglyceride (TG, triacylglycerol, TAG, or triacylglyceride) is an ester derived from glycerol and three fatty acids. Triglycerides are the main constituents of body fat in humans and other animals, as well as vegetable fat. They are also present in the blood to enable the bidirectional transference of adipose fat and blood glucose from the liver, and are a major component of human skin oils. (Wikipedia) De novo biosynthesis of triglycerides is also known as the phosphatidic acid pathway, and it is mainly associated with the liver and adipose tissue. All membrane-localized enzymes are coloured dark green in the image. First, dihydroxyacetone phosphate (or glycerone phosphate) from glycolysis is used by the cytosolic enzyme glycerol-3-phosphate dehydrogenase [NAD(+)] to synthesize sn-glycerol 3-phosphate. Second, the mitochondrial outer membrane enzyme glycerol-3-phosphate acyltransferase esterifies an acyl-group to the sn-1 position of sn-glycerol 3-phosphate to form 1-acyl-sn-glycerol 3-phosphate (lysophosphatidic acid or LPA). The next three steps are localized to the endoplasmic reticulum membrane. The enzyme 1-acyl-sn-glycerol-3-phosphate acyltransferase converts LPA into phosphatidic acid (1,2-diacyl-sn-glycerol 3-phosphate) by esterifying an acyl-group to the sn-2 position of the glycerol backbone. Next, magnesium-dependent phosphatidate phosphatase catalyzes the conversion of phosphatidic acid into diacylglycerol. Last, the enzyme diacylglycerol O-acyltransferase synthesizes triacylglycerol from diacylglycerol and a fatty acyl-CoA.

## Proteins
Glycerol-3-phosphate acyltransferase 1, mitochondrial (GPAM, Q9HCL2); Glycerol-3-phosphate dehydrogenase [NAD(+)], cytoplasmic (GPD1, P21695); 1-acyl-sn-glycerol-3-phosphate acyltransferase alpha (AGPAT1, Q99943); Diacylglycerol O-acyltransferase 1 (DGAT1, O75907); Phosphatidate phosphatase LPIN1 (LPIN1, Q14693)

## Metabolites
Coenzyme A; DG(20:0/10:0/0:0); Decanoyl-CoA; Dihydroxyacetone phosphate; Eicosanoyl-CoA; Glycerol 3-phosphate; Hydrogen Ion; Isoeicosanoyl-CoA; LPA(20:0/0:0); NAD; NADH; PA(20:0/10:0); Phosphate; TG(20:0/10:0/i-20:0); Water

## Steps
1. NADH + Dihydroxyacetone phosphate + Hydrogen Ion => NAD + Glycerol 3-phosphate; catalysed by Glycerol-3-phosphate dehydrogenase [NAD(+)], cytoplasmic (GPD1)
2. Eicosanoyl-CoA + Glycerol 3-phosphate => Coenzyme A + LPA(20:0/0:0); catalysed by Glycerol-3-phosphate acyltransferase 1, mitochondrial (GPAM)
3. LPA(20:0/0:0) + Decanoyl-CoA => Coenzyme A + PA(20:0/10:0); catalysed by 1-acyl-sn-glycerol-3-phosphate acyltransferase alpha (AGPAT1)
4. Water + PA(20:0/10:0) => DG(20:0/10:0/0:0) + Phosphate; catalysed by Phosphatidate phosphatase LPIN1 (LPIN1)
5. DG(20:0/10:0/0:0) + Isoeicosanoyl-CoA => Coenzyme A + TG(20:0/10:0/i-20:0); catalysed by Diacylglycerol O-acyltransferase 1 (DGAT1)

## Linked pathways
Glycolysis via Dihydroxyacetone phosphate

## References
PMID 18238778, PMID 21873652, PMID 16214399, PMID 8944226, PMID 24549054, PMID 7772607, PMID 14702039, PMID 17974005